Thiamine metabolism in an organism or community that the file does not name
Subsystem of SRR9205993.asm1 (Gibbons-Lab/2021_microbiome_course_data), a genome-scale metabolic model of an organism or community that the file does not name. It holds 3 reactions and 2 genes.
The model file names no subsystems; reactions are grouped by the subsystem or pathway that their identifiers have in BiGG, VMH, KEGG or MetaCyc, so a group may be only a fragment of its pathway.

reaction | equation | compartment | EC | gene rule | PMID
4 amino 5 hydroxymethyl 2 methylpyrimidine synthetase | 5-amino-1-(5-phospho-D-ribosyl)imidazole + 2 H+ → 4-Amino-5-hydroxymethyl-2-methylpyrimidine + Glycolaldehyde + Phosphate | cytosol | - | k141_43_115 | -
Thiamin phosphatase | H2O + Thiamin monophosphate → Phosphate + Thiamin | cytosol | 3.1.3.2 | - | -
Thiazole synthesis from xylulose | L-Cysteine + 1-deoxy-D-xylulose + Oxidized ferredoxin + L-Tyrosine → 4-Hydroxy-benzyl alcohol + 4-Methyl-5-(2-hydroxyethyl)-thiazole + CO2 + Reduced ferredoxin + H2O + 2 H+ + Ammonium + Pyruvate | cytosol | - | k141_7_144 | -

Genes: k141_43_115, k141_7_144